Reactions with no subsystem in an organism or community that the file does not name (part 88 of 106)
Subsystem of modelKMX_Hemoglobin (edkerk/pcSecYeastSpecies), a genome-scale metabolic model of an organism or community that the file does not name. It holds 17128 reactions and 738 genes.

15602. r_KLMA_70271_peptide_translation
   1113 ATP + 2226 H2O + 1113 GTP + 19 Val-tRNA(Val) + 34 Ile-tRNA(Ile) + 49 Leu-tRNA(Leu) + 12 Trp-tRNA(Trp) + 15 Met-tRNA(Met) + 3 Cys-tRNA(Cys) + 13 His-tRNA(His) + 28 Tyr-tRNA(Tyr) + 32 Ala-tRNA(Ala) + 22 Asn-tRNA(Asn) + 15 Gln-tRNA(Gln) + 48 Gly-tRNA(Gly) + 41 Lys-tRNA(Lys) + 29 Phe-tRNA(Phe) + 35 Pro-tRNA(Pro) + 25 Ser-tRNA(Ser) + 36 Thr-tRNA(Thr) + 39 Asp-tRNA(Asp) + 19 s_0428 + 42 s_0748 -> 2226 H+ + 1113 ADP + 2226 phosphate + 1113 GDP + 19 tRNA(Val), cytoplasmic + 34 tRNA(Ile), cytoplasmic + 49 tRNA(Leu), cytoplasmic + 12 tRNA(Trp), cytoplasmic + 15 tRNA(Met), cytoplasmic + 3 tRNA(Cys), cytoplasmic + 13 tRNA(His), cytoplasmic + 28 tRNA(Tyr), cytoplasmic + 32 tRNA(Ala), cytoplasmic + 22 tRNA(Asn), cytoplasmic + 15 tRNA(Gln), cytoplasmic + 48 tRNA(Gly), cytoplasmic + 41 tRNA(Lys), cytoplasmic + 29 tRNA(Phe), cytoplasmic + 35 tRNA(Pro), cytoplasmic + 25 tRNA(Ser), cytoplasmic + 36 tRNA(Thr), cytoplasmic + 39 tRNA(Asp), cytoplasmic + KLMA 70271 peptide + 19 s_1583 + 42 s_1591  (cytoplasm)

15603. r_KLMA_70278_peptide_translation
   391 ATP + 782 H2O + 391 GTP + 13 Val-tRNA(Val) + 10 Ile-tRNA(Ile) + 20 Leu-tRNA(Leu) + Trp-tRNA(Trp) + 4 Met-tRNA(Met) + 2 Cys-tRNA(Cys) + 5 His-tRNA(His) + 9 Tyr-tRNA(Tyr) + 14 Ala-tRNA(Ala) + 14 Asn-tRNA(Asn) + 7 Gln-tRNA(Gln) + 2 Gly-tRNA(Gly) + 14 Lys-tRNA(Lys) + 3 Phe-tRNA(Phe) + 9 Pro-tRNA(Pro) + 28 Ser-tRNA(Ser) + 13 Thr-tRNA(Thr) + 10 Asp-tRNA(Asp) + 4 s_0428 + 13 s_0748 -> 782 H+ + 391 ADP + 782 phosphate + 391 GDP + 13 tRNA(Val), cytoplasmic + 10 tRNA(Ile), cytoplasmic + 20 tRNA(Leu), cytoplasmic + tRNA(Trp), cytoplasmic + 4 tRNA(Met), cytoplasmic + 2 tRNA(Cys), cytoplasmic + 5 tRNA(His), cytoplasmic + 9 tRNA(Tyr), cytoplasmic + 14 tRNA(Ala), cytoplasmic + 14 tRNA(Asn), cytoplasmic + 7 tRNA(Gln), cytoplasmic + 2 tRNA(Gly), cytoplasmic + 14 tRNA(Lys), cytoplasmic + 3 tRNA(Phe), cytoplasmic + 9 tRNA(Pro), cytoplasmic + 28 tRNA(Ser), cytoplasmic + 13 tRNA(Thr), cytoplasmic + 10 tRNA(Asp), cytoplasmic + KLMA 70278 peptide + 4 s_1583 + 13 s_1591  (cytoplasm)

15604. r_KLMA_70281_peptide_translation
   1149 ATP + 2298 H2O + 1149 GTP + 27 Val-tRNA(Val) + 35 Ile-tRNA(Ile) + 50 Leu-tRNA(Leu) + 12 Trp-tRNA(Trp) + 11 Met-tRNA(Met) + 8 Cys-tRNA(Cys) + 17 His-tRNA(His) + 22 Tyr-tRNA(Tyr) + 56 Ala-tRNA(Ala) + 13 Asn-tRNA(Asn) + 18 Gln-tRNA(Gln) + 33 Gly-tRNA(Gly) + 41 Lys-tRNA(Lys) + 23 Phe-tRNA(Phe) + 31 Pro-tRNA(Pro) + 34 Ser-tRNA(Ser) + 29 Thr-tRNA(Thr) + 47 Asp-tRNA(Asp) + 27 s_0428 + 40 s_0748 -> 2298 H+ + 1149 ADP + 2298 phosphate + 1149 GDP + 27 tRNA(Val), cytoplasmic + 35 tRNA(Ile), cytoplasmic + 50 tRNA(Leu), cytoplasmic + 12 tRNA(Trp), cytoplasmic + 11 tRNA(Met), cytoplasmic + 8 tRNA(Cys), cytoplasmic + 17 tRNA(His), cytoplasmic + 22 tRNA(Tyr), cytoplasmic + 56 tRNA(Ala), cytoplasmic + 13 tRNA(Asn), cytoplasmic + 18 tRNA(Gln), cytoplasmic + 33 tRNA(Gly), cytoplasmic + 41 tRNA(Lys), cytoplasmic + 23 tRNA(Phe), cytoplasmic + 31 tRNA(Pro), cytoplasmic + 34 tRNA(Ser), cytoplasmic + 29 tRNA(Thr), cytoplasmic + 47 tRNA(Asp), cytoplasmic + KLMA 70281 peptide + 27 s_1583 + 40 s_1591  (cytoplasm)

15605. r_KLMA_70286_peptide_translation
   1113 ATP + 2226 H2O + 1113 GTP + 19 Val-tRNA(Val) + 34 Ile-tRNA(Ile) + 49 Leu-tRNA(Leu) + 12 Trp-tRNA(Trp) + 15 Met-tRNA(Met) + 3 Cys-tRNA(Cys) + 13 His-tRNA(His) + 28 Tyr-tRNA(Tyr) + 32 Ala-tRNA(Ala) + 22 Asn-tRNA(Asn) + 15 Gln-tRNA(Gln) + 48 Gly-tRNA(Gly) + 41 Lys-tRNA(Lys) + 29 Phe-tRNA(Phe) + 35 Pro-tRNA(Pro) + 25 Ser-tRNA(Ser) + 36 Thr-tRNA(Thr) + 39 Asp-tRNA(Asp) + 19 s_0428 + 42 s_0748 -> 2226 H+ + 1113 ADP + 2226 phosphate + 1113 GDP + 19 tRNA(Val), cytoplasmic + 34 tRNA(Ile), cytoplasmic + 49 tRNA(Leu), cytoplasmic + 12 tRNA(Trp), cytoplasmic + 15 tRNA(Met), cytoplasmic + 3 tRNA(Cys), cytoplasmic + 13 tRNA(His), cytoplasmic + 28 tRNA(Tyr), cytoplasmic + 32 tRNA(Ala), cytoplasmic + 22 tRNA(Asn), cytoplasmic + 15 tRNA(Gln), cytoplasmic + 48 tRNA(Gly), cytoplasmic + 41 tRNA(Lys), cytoplasmic + 29 tRNA(Phe), cytoplasmic + 35 tRNA(Pro), cytoplasmic + 25 tRNA(Ser), cytoplasmic + 36 tRNA(Thr), cytoplasmic + 39 tRNA(Asp), cytoplasmic + KLMA 70286 peptide + 19 s_1583 + 42 s_1591  (cytoplasm)

15606. r_KLMA_70289_peptide_translation
   905 ATP + 1810 H2O + 905 GTP + 37 Val-tRNA(Val) + 27 Ile-tRNA(Ile) + 42 Leu-tRNA(Leu) + 17 Trp-tRNA(Trp) + 13 Met-tRNA(Met) + 14 Cys-tRNA(Cys) + 7 His-tRNA(His) + 21 Tyr-tRNA(Tyr) + 39 Ala-tRNA(Ala) + 18 Asn-tRNA(Asn) + 9 Gln-tRNA(Gln) + 50 Gly-tRNA(Gly) + 16 Lys-tRNA(Lys) + 28 Phe-tRNA(Phe) + 12 Pro-tRNA(Pro) + 26 Ser-tRNA(Ser) + 28 Thr-tRNA(Thr) + 19 Asp-tRNA(Asp) + 13 s_0428 + 16 s_0748 -> 1810 H+ + 905 ADP + 1810 phosphate + 905 GDP + 37 tRNA(Val), cytoplasmic + 27 tRNA(Ile), cytoplasmic + 42 tRNA(Leu), cytoplasmic + 17 tRNA(Trp), cytoplasmic + 13 tRNA(Met), cytoplasmic + 14 tRNA(Cys), cytoplasmic + 7 tRNA(His), cytoplasmic + 21 tRNA(Tyr), cytoplasmic + 39 tRNA(Ala), cytoplasmic + 18 tRNA(Asn), cytoplasmic + 9 tRNA(Gln), cytoplasmic + 50 tRNA(Gly), cytoplasmic + 16 tRNA(Lys), cytoplasmic + 28 tRNA(Phe), cytoplasmic + 12 tRNA(Pro), cytoplasmic + 26 tRNA(Ser), cytoplasmic + 28 tRNA(Thr), cytoplasmic + 19 tRNA(Asp), cytoplasmic + KLMA 70289 peptide + 13 s_1583 + 16 s_1591  (cytoplasm)

15607. r_KLMA_70295_peptide_translation
   101 ATP + 202 H2O + 101 GTP + 2 Val-tRNA(Val) + 2 Ile-tRNA(Ile) + 5 Leu-tRNA(Leu) + 2 Trp-tRNA(Trp) + 2 Met-tRNA(Met) + His-tRNA(His) + Tyr-tRNA(Tyr) + 6 Ala-tRNA(Ala) + 3 Asn-tRNA(Asn) + 8 Gln-tRNA(Gln) + Gly-tRNA(Gly) + 5 Lys-tRNA(Lys) + 3 Phe-tRNA(Phe) + 2 Pro-tRNA(Pro) + 3 Ser-tRNA(Ser) + Thr-tRNA(Thr) + 3 s_0748 -> 202 H+ + 101 ADP + 202 phosphate + 101 GDP + 2 tRNA(Val), cytoplasmic + 2 tRNA(Ile), cytoplasmic + 5 tRNA(Leu), cytoplasmic + 2 tRNA(Trp), cytoplasmic + 2 tRNA(Met), cytoplasmic + tRNA(His), cytoplasmic + tRNA(Tyr), cytoplasmic + 6 tRNA(Ala), cytoplasmic + 3 tRNA(Asn), cytoplasmic + 8 tRNA(Gln), cytoplasmic + tRNA(Gly), cytoplasmic + 5 tRNA(Lys), cytoplasmic + 3 tRNA(Phe), cytoplasmic + 2 tRNA(Pro), cytoplasmic + 3 tRNA(Ser), cytoplasmic + tRNA(Thr), cytoplasmic + KLMA 70295 peptide + 3 s_1591  (cytoplasm)

15608. r_KLMA_70301_peptide_translation
   721 ATP + 1442 H2O + 721 GTP + 28 Val-tRNA(Val) + 17 Ile-tRNA(Ile) + 46 Leu-tRNA(Leu) + 4 Trp-tRNA(Trp) + 5 Met-tRNA(Met) + 2 His-tRNA(His) + 14 Tyr-tRNA(Tyr) + 25 Ala-tRNA(Ala) + 15 Asn-tRNA(Asn) + 20 Gln-tRNA(Gln) + 24 Gly-tRNA(Gly) + 33 Lys-tRNA(Lys) + 19 Phe-tRNA(Phe) + 10 Pro-tRNA(Pro) + 31 Ser-tRNA(Ser) + 21 Thr-tRNA(Thr) + 10 Asp-tRNA(Asp) + 16 s_0428 + 20 s_0748 -> 1442 H+ + 721 ADP + 1442 phosphate + 721 GDP + 28 tRNA(Val), cytoplasmic + 17 tRNA(Ile), cytoplasmic + 46 tRNA(Leu), cytoplasmic + 4 tRNA(Trp), cytoplasmic + 5 tRNA(Met), cytoplasmic + 2 tRNA(His), cytoplasmic + 14 tRNA(Tyr), cytoplasmic + 25 tRNA(Ala), cytoplasmic + 15 tRNA(Asn), cytoplasmic + 20 tRNA(Gln), cytoplasmic + 24 tRNA(Gly), cytoplasmic + 33 tRNA(Lys), cytoplasmic + 19 tRNA(Phe), cytoplasmic + 10 tRNA(Pro), cytoplasmic + 31 tRNA(Ser), cytoplasmic + 21 tRNA(Thr), cytoplasmic + 10 tRNA(Asp), cytoplasmic + KLMA 70301 peptide + 16 s_1583 + 20 s_1591  (cytoplasm)

15609. r_KLMA_70307_peptide_translation
   739 ATP + 1478 H2O + 739 GTP + 17 Val-tRNA(Val) + 22 Ile-tRNA(Ile) + 36 Leu-tRNA(Leu) + 11 Trp-tRNA(Trp) + 8 Met-tRNA(Met) + 3 Cys-tRNA(Cys) + 11 His-tRNA(His) + 11 Tyr-tRNA(Tyr) + 16 Ala-tRNA(Ala) + 10 Asn-tRNA(Asn) + 10 Gln-tRNA(Gln) + 15 Gly-tRNA(Gly) + 38 Lys-tRNA(Lys) + 16 Phe-tRNA(Phe) + 17 Pro-tRNA(Pro) + 22 Ser-tRNA(Ser) + 34 Thr-tRNA(Thr) + 24 Asp-tRNA(Asp) + 24 s_0428 + 24 s_0748 -> 1478 H+ + 739 ADP + 1478 phosphate + 739 GDP + 17 tRNA(Val), cytoplasmic + 22 tRNA(Ile), cytoplasmic + 36 tRNA(Leu), cytoplasmic + 11 tRNA(Trp), cytoplasmic + 8 tRNA(Met), cytoplasmic + 3 tRNA(Cys), cytoplasmic + 11 tRNA(His), cytoplasmic + 11 tRNA(Tyr), cytoplasmic + 16 tRNA(Ala), cytoplasmic + 10 tRNA(Asn), cytoplasmic + 10 tRNA(Gln), cytoplasmic + 15 tRNA(Gly), cytoplasmic + 38 tRNA(Lys), cytoplasmic + 16 tRNA(Phe), cytoplasmic + 17 tRNA(Pro), cytoplasmic + 22 tRNA(Ser), cytoplasmic + 34 tRNA(Thr), cytoplasmic + 24 tRNA(Asp), cytoplasmic + KLMA 70307 peptide + 24 s_1583 + 24 s_1591  (cytoplasm)

15610. r_KLMA_70312_peptide_translation
   1507 ATP + 3014 H2O + 1507 GTP + 42 Val-tRNA(Val) + 54 Ile-tRNA(Ile) + 79 Leu-tRNA(Leu) + 4 Trp-tRNA(Trp) + 15 Met-tRNA(Met) + 11 Cys-tRNA(Cys) + 18 His-tRNA(His) + 29 Tyr-tRNA(Tyr) + 35 Ala-tRNA(Ala) + 40 Asn-tRNA(Asn) + 23 Gln-tRNA(Gln) + 47 Gly-tRNA(Gly) + 60 Lys-tRNA(Lys) + 31 Phe-tRNA(Phe) + 31 Pro-tRNA(Pro) + 67 Ser-tRNA(Ser) + 52 Thr-tRNA(Thr) + 36 Asp-tRNA(Asp) + 29 s_0428 + 50 s_0748 -> 3014 H+ + 1507 ADP + 3014 phosphate + 1507 GDP + 42 tRNA(Val), cytoplasmic + 54 tRNA(Ile), cytoplasmic + 79 tRNA(Leu), cytoplasmic + 4 tRNA(Trp), cytoplasmic + 15 tRNA(Met), cytoplasmic + 11 tRNA(Cys), cytoplasmic + 18 tRNA(His), cytoplasmic + 29 tRNA(Tyr), cytoplasmic + 35 tRNA(Ala), cytoplasmic + 40 tRNA(Asn), cytoplasmic + 23 tRNA(Gln), cytoplasmic + 47 tRNA(Gly), cytoplasmic + 60 tRNA(Lys), cytoplasmic + 31 tRNA(Phe), cytoplasmic + 31 tRNA(Pro), cytoplasmic + 67 tRNA(Ser), cytoplasmic + 52 tRNA(Thr), cytoplasmic + 36 tRNA(Asp), cytoplasmic + KLMA 70312 peptide + 29 s_1583 + 50 s_1591  (cytoplasm)

15611. r_KLMA_70313_peptide_translation
   1077 ATP + 2154 H2O + 1077 GTP + 43 Val-tRNA(Val) + 30 Ile-tRNA(Ile) + 54 Leu-tRNA(Leu) + 3 Trp-tRNA(Trp) + 13 Met-tRNA(Met) + 4 Cys-tRNA(Cys) + 12 His-tRNA(His) + 18 Tyr-tRNA(Tyr) + 34 Ala-tRNA(Ala) + 33 Asn-tRNA(Asn) + 14 Gln-tRNA(Gln) + 43 Gly-tRNA(Gly) + 45 Lys-tRNA(Lys) + 22 Phe-tRNA(Phe) + 27 Pro-tRNA(Pro) + 37 Ser-tRNA(Ser) + 27 Thr-tRNA(Thr) + 31 Asp-tRNA(Asp) + 23 s_0428 + 25 s_0748 -> 2154 H+ + 1077 ADP + 2154 phosphate + 1077 GDP + 43 tRNA(Val), cytoplasmic + 30 tRNA(Ile), cytoplasmic + 54 tRNA(Leu), cytoplasmic + 3 tRNA(Trp), cytoplasmic + 13 tRNA(Met), cytoplasmic + 4 tRNA(Cys), cytoplasmic + 12 tRNA(His), cytoplasmic + 18 tRNA(Tyr), cytoplasmic + 34 tRNA(Ala), cytoplasmic + 33 tRNA(Asn), cytoplasmic + 14 tRNA(Gln), cytoplasmic + 43 tRNA(Gly), cytoplasmic + 45 tRNA(Lys), cytoplasmic + 22 tRNA(Phe), cytoplasmic + 27 tRNA(Pro), cytoplasmic + 37 tRNA(Ser), cytoplasmic + 27 tRNA(Thr), cytoplasmic + 31 tRNA(Asp), cytoplasmic + KLMA 70313 peptide + 23 s_1583 + 25 s_1591  (cytoplasm)

15612. r_KLMA_70339_peptide_translation
   945 ATP + 1890 H2O + 945 GTP + 37 Val-tRNA(Val) + 28 Ile-tRNA(Ile) + 44 Leu-tRNA(Leu) + 9 Trp-tRNA(Trp) + 9 Met-tRNA(Met) + 7 Cys-tRNA(Cys) + 14 His-tRNA(His) + 15 Tyr-tRNA(Tyr) + 17 Ala-tRNA(Ala) + 21 Asn-tRNA(Asn) + 14 Gln-tRNA(Gln) + 28 Gly-tRNA(Gly) + 38 Lys-tRNA(Lys) + 22 Phe-tRNA(Phe) + 18 Pro-tRNA(Pro) + 34 Ser-tRNA(Ser) + 23 Thr-tRNA(Thr) + 32 Asp-tRNA(Asp) + 25 s_0428 + 37 s_0748 -> 1890 H+ + 945 ADP + 1890 phosphate + 945 GDP + 37 tRNA(Val), cytoplasmic + 28 tRNA(Ile), cytoplasmic + 44 tRNA(Leu), cytoplasmic + 9 tRNA(Trp), cytoplasmic + 9 tRNA(Met), cytoplasmic + 7 tRNA(Cys), cytoplasmic + 14 tRNA(His), cytoplasmic + 15 tRNA(Tyr), cytoplasmic + 17 tRNA(Ala), cytoplasmic + 21 tRNA(Asn), cytoplasmic + 14 tRNA(Gln), cytoplasmic + 28 tRNA(Gly), cytoplasmic + 38 tRNA(Lys), cytoplasmic + 22 tRNA(Phe), cytoplasmic + 18 tRNA(Pro), cytoplasmic + 34 tRNA(Ser), cytoplasmic + 23 tRNA(Thr), cytoplasmic + 32 tRNA(Asp), cytoplasmic + KLMA 70339 peptide + 25 s_1583 + 37 s_1591  (cytoplasm)

15613. r_KLMA_70349_peptide_translation
   665 ATP + 1330 H2O + 665 GTP + 21 Val-tRNA(Val) + 18 Ile-tRNA(Ile) + 31 Leu-tRNA(Leu) + 3 Trp-tRNA(Trp) + 6 Met-tRNA(Met) + 6 Cys-tRNA(Cys) + 13 His-tRNA(His) + 7 Tyr-tRNA(Tyr) + 34 Ala-tRNA(Ala) + 9 Asn-tRNA(Asn) + 17 Gln-tRNA(Gln) + 28 Gly-tRNA(Gly) + 16 Lys-tRNA(Lys) + 7 Phe-tRNA(Phe) + 15 Pro-tRNA(Pro) + 20 Ser-tRNA(Ser) + 18 Thr-tRNA(Thr) + 21 Asp-tRNA(Asp) + 20 s_0428 + 22 s_0748 -> 1330 H+ + 665 ADP + 1330 phosphate + 665 GDP + 21 tRNA(Val), cytoplasmic + 18 tRNA(Ile), cytoplasmic + 31 tRNA(Leu), cytoplasmic + 3 tRNA(Trp), cytoplasmic + 6 tRNA(Met), cytoplasmic + 6 tRNA(Cys), cytoplasmic + 13 tRNA(His), cytoplasmic + 7 tRNA(Tyr), cytoplasmic + 34 tRNA(Ala), cytoplasmic + 9 tRNA(Asn), cytoplasmic + 17 tRNA(Gln), cytoplasmic + 28 tRNA(Gly), cytoplasmic + 16 tRNA(Lys), cytoplasmic + 7 tRNA(Phe), cytoplasmic + 15 tRNA(Pro), cytoplasmic + 20 tRNA(Ser), cytoplasmic + 18 tRNA(Thr), cytoplasmic + 21 tRNA(Asp), cytoplasmic + KLMA 70349 peptide + 20 s_1583 + 22 s_1591  (cytoplasm)

15614. r_KLMA_70354_peptide_translation
   613 ATP + 1226 H2O + 613 GTP + 19 Val-tRNA(Val) + 15 Ile-tRNA(Ile) + 27 Leu-tRNA(Leu) + 3 Trp-tRNA(Trp) + 12 Met-tRNA(Met) + 2 Cys-tRNA(Cys) + 13 Tyr-tRNA(Tyr) + 36 Ala-tRNA(Ala) + 11 Asn-tRNA(Asn) + 10 Gln-tRNA(Gln) + 33 Gly-tRNA(Gly) + 26 Lys-tRNA(Lys) + 23 Phe-tRNA(Phe) + 5 Pro-tRNA(Pro) + 20 Ser-tRNA(Ser) + 13 Thr-tRNA(Thr) + 14 Asp-tRNA(Asp) + 16 s_0428 + 8 s_0748 -> 1226 H+ + 613 ADP + 1226 phosphate + 613 GDP + 19 tRNA(Val), cytoplasmic + 15 tRNA(Ile), cytoplasmic + 27 tRNA(Leu), cytoplasmic + 3 tRNA(Trp), cytoplasmic + 12 tRNA(Met), cytoplasmic + 2 tRNA(Cys), cytoplasmic + 13 tRNA(Tyr), cytoplasmic + 36 tRNA(Ala), cytoplasmic + 11 tRNA(Asn), cytoplasmic + 10 tRNA(Gln), cytoplasmic + 33 tRNA(Gly), cytoplasmic + 26 tRNA(Lys), cytoplasmic + 23 tRNA(Phe), cytoplasmic + 5 tRNA(Pro), cytoplasmic + 20 tRNA(Ser), cytoplasmic + 13 tRNA(Thr), cytoplasmic + 14 tRNA(Asp), cytoplasmic + KLMA 70354 peptide + 16 s_1583 + 8 s_1591  (cytoplasm)

15615. r_KLMA_70359_peptide_translation
   1949 ATP + 3898 H2O + 1949 GTP + 78 Val-tRNA(Val) + 78 Ile-tRNA(Ile) + 82 Leu-tRNA(Leu) + 2 Trp-tRNA(Trp) + 19 Met-tRNA(Met) + 12 Cys-tRNA(Cys) + 21 His-tRNA(His) + 26 Tyr-tRNA(Tyr) + 84 Ala-tRNA(Ala) + 40 Asn-tRNA(Asn) + 33 Gln-tRNA(Gln) + 77 Gly-tRNA(Gly) + 84 Lys-tRNA(Lys) + 27 Phe-tRNA(Phe) + 50 Pro-tRNA(Pro) + 49 Ser-tRNA(Ser) + 57 Thr-tRNA(Thr) + 51 Asp-tRNA(Asp) + 40 s_0428 + 64 s_0748 -> 3898 H+ + 1949 ADP + 3898 phosphate + 1949 GDP + 78 tRNA(Val), cytoplasmic + 78 tRNA(Ile), cytoplasmic + 82 tRNA(Leu), cytoplasmic + 2 tRNA(Trp), cytoplasmic + 19 tRNA(Met), cytoplasmic + 12 tRNA(Cys), cytoplasmic + 21 tRNA(His), cytoplasmic + 26 tRNA(Tyr), cytoplasmic + 84 tRNA(Ala), cytoplasmic + 40 tRNA(Asn), cytoplasmic + 33 tRNA(Gln), cytoplasmic + 77 tRNA(Gly), cytoplasmic + 84 tRNA(Lys), cytoplasmic + 27 tRNA(Phe), cytoplasmic + 50 tRNA(Pro), cytoplasmic + 49 tRNA(Ser), cytoplasmic + 57 tRNA(Thr), cytoplasmic + 51 tRNA(Asp), cytoplasmic + KLMA 70359 peptide + 40 s_1583 + 64 s_1591  (cytoplasm)

15616. r_KLMA_70370_peptide_translation
   561 ATP + 1122 H2O + 561 GTP + 24 Val-tRNA(Val) + 18 Ile-tRNA(Ile) + 27 Leu-tRNA(Leu) + 5 Trp-tRNA(Trp) + 8 Met-tRNA(Met) + 7 Cys-tRNA(Cys) + 9 His-tRNA(His) + 13 Tyr-tRNA(Tyr) + 16 Ala-tRNA(Ala) + 14 Asn-tRNA(Asn) + 14 Gln-tRNA(Gln) + 14 Gly-tRNA(Gly) + 15 Lys-tRNA(Lys) + 9 Phe-tRNA(Phe) + 11 Pro-tRNA(Pro) + 17 Ser-tRNA(Ser) + 11 Thr-tRNA(Thr) + 20 Asp-tRNA(Asp) + 14 s_0428 + 14 s_0748 -> 1122 H+ + 561 ADP + 1122 phosphate + 561 GDP + 24 tRNA(Val), cytoplasmic + 18 tRNA(Ile), cytoplasmic + 27 tRNA(Leu), cytoplasmic + 5 tRNA(Trp), cytoplasmic + 8 tRNA(Met), cytoplasmic + 7 tRNA(Cys), cytoplasmic + 9 tRNA(His), cytoplasmic + 13 tRNA(Tyr), cytoplasmic + 16 tRNA(Ala), cytoplasmic + 14 tRNA(Asn), cytoplasmic + 14 tRNA(Gln), cytoplasmic + 14 tRNA(Gly), cytoplasmic + 15 tRNA(Lys), cytoplasmic + 9 tRNA(Phe), cytoplasmic + 11 tRNA(Pro), cytoplasmic + 17 tRNA(Ser), cytoplasmic + 11 tRNA(Thr), cytoplasmic + 20 tRNA(Asp), cytoplasmic + KLMA 70370 peptide + 14 s_1583 + 14 s_1591  (cytoplasm)

15617. r_KLMA_70371_peptide_translation
   1113 ATP + 2226 H2O + 1113 GTP + 19 Val-tRNA(Val) + 34 Ile-tRNA(Ile) + 49 Leu-tRNA(Leu) + 12 Trp-tRNA(Trp) + 15 Met-tRNA(Met) + 3 Cys-tRNA(Cys) + 13 His-tRNA(His) + 28 Tyr-tRNA(Tyr) + 32 Ala-tRNA(Ala) + 22 Asn-tRNA(Asn) + 15 Gln-tRNA(Gln) + 48 Gly-tRNA(Gly) + 41 Lys-tRNA(Lys) + 29 Phe-tRNA(Phe) + 35 Pro-tRNA(Pro) + 25 Ser-tRNA(Ser) + 36 Thr-tRNA(Thr) + 39 Asp-tRNA(Asp) + 19 s_0428 + 42 s_0748 -> 2226 H+ + 1113 ADP + 2226 phosphate + 1113 GDP + 19 tRNA(Val), cytoplasmic + 34 tRNA(Ile), cytoplasmic + 49 tRNA(Leu), cytoplasmic + 12 tRNA(Trp), cytoplasmic + 15 tRNA(Met), cytoplasmic + 3 tRNA(Cys), cytoplasmic + 13 tRNA(His), cytoplasmic + 28 tRNA(Tyr), cytoplasmic + 32 tRNA(Ala), cytoplasmic + 22 tRNA(Asn), cytoplasmic + 15 tRNA(Gln), cytoplasmic + 48 tRNA(Gly), cytoplasmic + 41 tRNA(Lys), cytoplasmic + 29 tRNA(Phe), cytoplasmic + 35 tRNA(Pro), cytoplasmic + 25 tRNA(Ser), cytoplasmic + 36 tRNA(Thr), cytoplasmic + 39 tRNA(Asp), cytoplasmic + KLMA 70371 peptide + 19 s_1583 + 42 s_1591  (cytoplasm)

15618. r_KLMA_70377_peptide_translation
   1095 ATP + 2190 H2O + 1095 GTP + 31 Val-tRNA(Val) + 35 Ile-tRNA(Ile) + 49 Leu-tRNA(Leu) + 4 Trp-tRNA(Trp) + 16 Met-tRNA(Met) + 3 Cys-tRNA(Cys) + 16 His-tRNA(His) + 18 Tyr-tRNA(Tyr) + 47 Ala-tRNA(Ala) + 21 Asn-tRNA(Asn) + 20 Gln-tRNA(Gln) + 43 Gly-tRNA(Gly) + 32 Lys-tRNA(Lys) + 21 Phe-tRNA(Phe) + 17 Pro-tRNA(Pro) + 43 Ser-tRNA(Ser) + 36 Thr-tRNA(Thr) + 39 Asp-tRNA(Asp) + 23 s_0428 + 33 s_0748 -> 2190 H+ + 1095 ADP + 2190 phosphate + 1095 GDP + 31 tRNA(Val), cytoplasmic + 35 tRNA(Ile), cytoplasmic + 49 tRNA(Leu), cytoplasmic + 4 tRNA(Trp), cytoplasmic + 16 tRNA(Met), cytoplasmic + 3 tRNA(Cys), cytoplasmic + 16 tRNA(His), cytoplasmic + 18 tRNA(Tyr), cytoplasmic + 47 tRNA(Ala), cytoplasmic + 21 tRNA(Asn), cytoplasmic + 20 tRNA(Gln), cytoplasmic + 43 tRNA(Gly), cytoplasmic + 32 tRNA(Lys), cytoplasmic + 21 tRNA(Phe), cytoplasmic + 17 tRNA(Pro), cytoplasmic + 43 tRNA(Ser), cytoplasmic + 36 tRNA(Thr), cytoplasmic + 39 tRNA(Asp), cytoplasmic + KLMA 70377 peptide + 23 s_1583 + 33 s_1591  (cytoplasm)

15619. r_KLMA_70381_peptide_translation
   1269 ATP + 2538 H2O + 1269 GTP + 44 Val-tRNA(Val) + 45 Ile-tRNA(Ile) + 54 Leu-tRNA(Leu) + 11 Trp-tRNA(Trp) + 18 Met-tRNA(Met) + 11 Cys-tRNA(Cys) + 13 His-tRNA(His) + 29 Tyr-tRNA(Tyr) + 49 Ala-tRNA(Ala) + 33 Asn-tRNA(Asn) + 21 Gln-tRNA(Gln) + 41 Gly-tRNA(Gly) + 34 Lys-tRNA(Lys) + 46 Phe-tRNA(Phe) + 28 Pro-tRNA(Pro) + 46 Ser-tRNA(Ser) + 34 Thr-tRNA(Thr) + 24 Asp-tRNA(Asp) + 19 s_0428 + 34 s_0748 -> 2538 H+ + 1269 ADP + 2538 phosphate + 1269 GDP + 44 tRNA(Val), cytoplasmic + 45 tRNA(Ile), cytoplasmic + 54 tRNA(Leu), cytoplasmic + 11 tRNA(Trp), cytoplasmic + 18 tRNA(Met), cytoplasmic + 11 tRNA(Cys), cytoplasmic + 13 tRNA(His), cytoplasmic + 29 tRNA(Tyr), cytoplasmic + 49 tRNA(Ala), cytoplasmic + 33 tRNA(Asn), cytoplasmic + 21 tRNA(Gln), cytoplasmic + 41 tRNA(Gly), cytoplasmic + 34 tRNA(Lys), cytoplasmic + 46 tRNA(Phe), cytoplasmic + 28 tRNA(Pro), cytoplasmic + 46 tRNA(Ser), cytoplasmic + 34 tRNA(Thr), cytoplasmic + 24 tRNA(Asp), cytoplasmic + KLMA 70381 peptide + 19 s_1583 + 34 s_1591  (cytoplasm)

15620. r_KLMA_70382_peptide_translation
   1263 ATP + 2526 H2O + 1263 GTP + 43 Val-tRNA(Val) + 50 Ile-tRNA(Ile) + 53 Leu-tRNA(Leu) + 11 Trp-tRNA(Trp) + 17 Met-tRNA(Met) + 11 Cys-tRNA(Cys) + 13 His-tRNA(His) + 31 Tyr-tRNA(Tyr) + 54 Ala-tRNA(Ala) + 33 Asn-tRNA(Asn) + 21 Gln-tRNA(Gln) + 37 Gly-tRNA(Gly) + 34 Lys-tRNA(Lys) + 45 Phe-tRNA(Phe) + 28 Pro-tRNA(Pro) + 48 Ser-tRNA(Ser) + 31 Thr-tRNA(Thr) + 22 Asp-tRNA(Asp) + 16 s_0428 + 33 s_0748 -> 2526 H+ + 1263 ADP + 2526 phosphate + 1263 GDP + 43 tRNA(Val), cytoplasmic + 50 tRNA(Ile), cytoplasmic + 53 tRNA(Leu), cytoplasmic + 11 tRNA(Trp), cytoplasmic + 17 tRNA(Met), cytoplasmic + 11 tRNA(Cys), cytoplasmic + 13 tRNA(His), cytoplasmic + 31 tRNA(Tyr), cytoplasmic + 54 tRNA(Ala), cytoplasmic + 33 tRNA(Asn), cytoplasmic + 21 tRNA(Gln), cytoplasmic + 37 tRNA(Gly), cytoplasmic + 34 tRNA(Lys), cytoplasmic + 45 tRNA(Phe), cytoplasmic + 28 tRNA(Pro), cytoplasmic + 48 tRNA(Ser), cytoplasmic + 31 tRNA(Thr), cytoplasmic + 22 tRNA(Asp), cytoplasmic + KLMA 70382 peptide + 16 s_1583 + 33 s_1591  (cytoplasm)

15621. r_KLMA_70383_peptide_translation
   1269 ATP + 2538 H2O + 1269 GTP + 46 Val-tRNA(Val) + 51 Ile-tRNA(Ile) + 47 Leu-tRNA(Leu) + 11 Trp-tRNA(Trp) + 17 Met-tRNA(Met) + 11 Cys-tRNA(Cys) + 15 His-tRNA(His) + 31 Tyr-tRNA(Tyr) + 50 Ala-tRNA(Ala) + 31 Asn-tRNA(Asn) + 18 Gln-tRNA(Gln) + 38 Gly-tRNA(Gly) + 33 Lys-tRNA(Lys) + 46 Phe-tRNA(Phe) + 28 Pro-tRNA(Pro) + 51 Ser-tRNA(Ser) + 35 Thr-tRNA(Thr) + 24 Asp-tRNA(Asp) + 18 s_0428 + 33 s_0748 -> 2538 H+ + 1269 ADP + 2538 phosphate + 1269 GDP + 46 tRNA(Val), cytoplasmic + 51 tRNA(Ile), cytoplasmic + 47 tRNA(Leu), cytoplasmic + 11 tRNA(Trp), cytoplasmic + 17 tRNA(Met), cytoplasmic + 11 tRNA(Cys), cytoplasmic + 15 tRNA(His), cytoplasmic + 31 tRNA(Tyr), cytoplasmic + 50 tRNA(Ala), cytoplasmic + 31 tRNA(Asn), cytoplasmic + 18 tRNA(Gln), cytoplasmic + 38 tRNA(Gly), cytoplasmic + 33 tRNA(Lys), cytoplasmic + 46 tRNA(Phe), cytoplasmic + 28 tRNA(Pro), cytoplasmic + 51 tRNA(Ser), cytoplasmic + 35 tRNA(Thr), cytoplasmic + 24 tRNA(Asp), cytoplasmic + KLMA 70383 peptide + 18 s_1583 + 33 s_1591  (cytoplasm)

15622. r_KLMA_70384_peptide_translation
   1159 ATP + 2318 H2O + 1159 GTP + 48 Val-tRNA(Val) + 51 Ile-tRNA(Ile) + 52 Leu-tRNA(Leu) + 17 Trp-tRNA(Trp) + 21 Met-tRNA(Met) + 9 Cys-tRNA(Cys) + 5 His-tRNA(His) + 16 Tyr-tRNA(Tyr) + 48 Ala-tRNA(Ala) + 19 Asn-tRNA(Asn) + 16 Gln-tRNA(Gln) + 50 Gly-tRNA(Gly) + 20 Lys-tRNA(Lys) + 35 Phe-tRNA(Phe) + 21 Pro-tRNA(Pro) + 61 Ser-tRNA(Ser) + 30 Thr-tRNA(Thr) + 27 Asp-tRNA(Asp) + 15 s_0428 + 18 s_0748 -> 2318 H+ + 1159 ADP + 2318 phosphate + 1159 GDP + 48 tRNA(Val), cytoplasmic + 51 tRNA(Ile), cytoplasmic + 52 tRNA(Leu), cytoplasmic + 17 tRNA(Trp), cytoplasmic + 21 tRNA(Met), cytoplasmic + 9 tRNA(Cys), cytoplasmic + 5 tRNA(His), cytoplasmic + 16 tRNA(Tyr), cytoplasmic + 48 tRNA(Ala), cytoplasmic + 19 tRNA(Asn), cytoplasmic + 16 tRNA(Gln), cytoplasmic + 50 tRNA(Gly), cytoplasmic + 20 tRNA(Lys), cytoplasmic + 35 tRNA(Phe), cytoplasmic + 21 tRNA(Pro), cytoplasmic + 61 tRNA(Ser), cytoplasmic + 30 tRNA(Thr), cytoplasmic + 27 tRNA(Asp), cytoplasmic + KLMA 70384 peptide + 15 s_1583 + 18 s_1591  (cytoplasm)

15623. r_KLMA_70385_peptide_translation
   625 ATP + 1250 H2O + 625 GTP + 38 Val-tRNA(Val) + 17 Ile-tRNA(Ile) + 26 Leu-tRNA(Leu) + 2 Trp-tRNA(Trp) + 6 Met-tRNA(Met) + 3 Cys-tRNA(Cys) + 2 His-tRNA(His) + 9 Tyr-tRNA(Tyr) + 18 Ala-tRNA(Ala) + 13 Asn-tRNA(Asn) + 15 Gln-tRNA(Gln) + 17 Gly-tRNA(Gly) + 22 Lys-tRNA(Lys) + 15 Phe-tRNA(Phe) + 14 Pro-tRNA(Pro) + 23 Ser-tRNA(Ser) + 18 Thr-tRNA(Thr) + 20 Asp-tRNA(Asp) + 15 s_0428 + 19 s_0748 -> 1250 H+ + 625 ADP + 1250 phosphate + 625 GDP + 38 tRNA(Val), cytoplasmic + 17 tRNA(Ile), cytoplasmic + 26 tRNA(Leu), cytoplasmic + 2 tRNA(Trp), cytoplasmic + 6 tRNA(Met), cytoplasmic + 3 tRNA(Cys), cytoplasmic + 2 tRNA(His), cytoplasmic + 9 tRNA(Tyr), cytoplasmic + 18 tRNA(Ala), cytoplasmic + 13 tRNA(Asn), cytoplasmic + 15 tRNA(Gln), cytoplasmic + 17 tRNA(Gly), cytoplasmic + 22 tRNA(Lys), cytoplasmic + 15 tRNA(Phe), cytoplasmic + 14 tRNA(Pro), cytoplasmic + 23 tRNA(Ser), cytoplasmic + 18 tRNA(Thr), cytoplasmic + 20 tRNA(Asp), cytoplasmic + KLMA 70385 peptide + 15 s_1583 + 19 s_1591  (cytoplasm)

15624. r_KLMA_70404_peptide_translation
   637 ATP + 1274 H2O + 637 GTP + 17 Val-tRNA(Val) + 15 Ile-tRNA(Ile) + 33 Leu-tRNA(Leu) + 8 Trp-tRNA(Trp) + 6 Met-tRNA(Met) + 6 Cys-tRNA(Cys) + 15 His-tRNA(His) + 15 Tyr-tRNA(Tyr) + 17 Ala-tRNA(Ala) + 12 Asn-tRNA(Asn) + 19 Gln-tRNA(Gln) + 18 Gly-tRNA(Gly) + 8 Lys-tRNA(Lys) + 16 Phe-tRNA(Phe) + 15 Pro-tRNA(Pro) + 22 Ser-tRNA(Ser) + 15 Thr-tRNA(Thr) + 16 Asp-tRNA(Asp) + 20 s_0428 + 25 s_0748 -> 1274 H+ + 637 ADP + 1274 phosphate + 637 GDP + 17 tRNA(Val), cytoplasmic + 15 tRNA(Ile), cytoplasmic + 33 tRNA(Leu), cytoplasmic + 8 tRNA(Trp), cytoplasmic + 6 tRNA(Met), cytoplasmic + 6 tRNA(Cys), cytoplasmic + 15 tRNA(His), cytoplasmic + 15 tRNA(Tyr), cytoplasmic + 17 tRNA(Ala), cytoplasmic + 12 tRNA(Asn), cytoplasmic + 19 tRNA(Gln), cytoplasmic + 18 tRNA(Gly), cytoplasmic + 8 tRNA(Lys), cytoplasmic + 16 tRNA(Phe), cytoplasmic + 15 tRNA(Pro), cytoplasmic + 22 tRNA(Ser), cytoplasmic + 15 tRNA(Thr), cytoplasmic + 16 tRNA(Asp), cytoplasmic + KLMA 70404 peptide + 20 s_1583 + 25 s_1591  (cytoplasm)

15625. r_KLMA_70424_peptide_translation
   1131 ATP + 2262 H2O + 1131 GTP + 42 Val-tRNA(Val) + 32 Ile-tRNA(Ile) + 70 Leu-tRNA(Leu) + 7 Trp-tRNA(Trp) + 12 Met-tRNA(Met) + 6 Cys-tRNA(Cys) + 20 His-tRNA(His) + 23 Tyr-tRNA(Tyr) + 42 Ala-tRNA(Ala) + 20 Asn-tRNA(Asn) + 20 Gln-tRNA(Gln) + 36 Gly-tRNA(Gly) + 24 Lys-tRNA(Lys) + 43 Phe-tRNA(Phe) + 18 Pro-tRNA(Pro) + 47 Ser-tRNA(Ser) + 32 Thr-tRNA(Thr) + 24 Asp-tRNA(Asp) + 23 s_0428 + 24 s_0748 -> 2262 H+ + 1131 ADP + 2262 phosphate + 1131 GDP + 42 tRNA(Val), cytoplasmic + 32 tRNA(Ile), cytoplasmic + 70 tRNA(Leu), cytoplasmic + 7 tRNA(Trp), cytoplasmic + 12 tRNA(Met), cytoplasmic + 6 tRNA(Cys), cytoplasmic + 20 tRNA(His), cytoplasmic + 23 tRNA(Tyr), cytoplasmic + 42 tRNA(Ala), cytoplasmic + 20 tRNA(Asn), cytoplasmic + 20 tRNA(Gln), cytoplasmic + 36 tRNA(Gly), cytoplasmic + 24 tRNA(Lys), cytoplasmic + 43 tRNA(Phe), cytoplasmic + 18 tRNA(Pro), cytoplasmic + 47 tRNA(Ser), cytoplasmic + 32 tRNA(Thr), cytoplasmic + 24 tRNA(Asp), cytoplasmic + KLMA 70424 peptide + 23 s_1583 + 24 s_1591  (cytoplasm)

15626. r_KLMA_70426_peptide_translation
   1869 ATP + 3738 H2O + 1869 GTP + 76 Val-tRNA(Val) + 47 Ile-tRNA(Ile) + 79 Leu-tRNA(Leu) + 10 Trp-tRNA(Trp) + 13 Met-tRNA(Met) + 7 Cys-tRNA(Cys) + 21 His-tRNA(His) + 27 Tyr-tRNA(Tyr) + 97 Ala-tRNA(Ala) + 42 Asn-tRNA(Asn) + 38 Gln-tRNA(Gln) + 79 Gly-tRNA(Gly) + 56 Lys-tRNA(Lys) + 45 Phe-tRNA(Phe) + 40 Pro-tRNA(Pro) + 68 Ser-tRNA(Ser) + 53 Thr-tRNA(Thr) + 42 Asp-tRNA(Asp) + 48 s_0428 + 46 s_0748 -> 3738 H+ + 1869 ADP + 3738 phosphate + 1869 GDP + 76 tRNA(Val), cytoplasmic + 47 tRNA(Ile), cytoplasmic + 79 tRNA(Leu), cytoplasmic + 10 tRNA(Trp), cytoplasmic + 13 tRNA(Met), cytoplasmic + 7 tRNA(Cys), cytoplasmic + 21 tRNA(His), cytoplasmic + 27 tRNA(Tyr), cytoplasmic + 97 tRNA(Ala), cytoplasmic + 42 tRNA(Asn), cytoplasmic + 38 tRNA(Gln), cytoplasmic + 79 tRNA(Gly), cytoplasmic + 56 tRNA(Lys), cytoplasmic + 45 tRNA(Phe), cytoplasmic + 40 tRNA(Pro), cytoplasmic + 68 tRNA(Ser), cytoplasmic + 53 tRNA(Thr), cytoplasmic + 42 tRNA(Asp), cytoplasmic + KLMA 70426 peptide + 48 s_1583 + 46 s_1591  (cytoplasm)

15627. r_KLMA_70427_peptide_translation
   773 ATP + 1546 H2O + 773 GTP + 21 Val-tRNA(Val) + 19 Ile-tRNA(Ile) + 29 Leu-tRNA(Leu) + 7 Trp-tRNA(Trp) + 11 Met-tRNA(Met) + 7 Cys-tRNA(Cys) + 15 His-tRNA(His) + 24 Tyr-tRNA(Tyr) + 11 Ala-tRNA(Ala) + 22 Asn-tRNA(Asn) + 13 Gln-tRNA(Gln) + 20 Gly-tRNA(Gly) + 14 Lys-tRNA(Lys) + 27 Phe-tRNA(Phe) + 24 Pro-tRNA(Pro) + 25 Ser-tRNA(Ser) + 21 Thr-tRNA(Thr) + 24 Asp-tRNA(Asp) + 23 s_0428 + 29 s_0748 -> 1546 H+ + 773 ADP + 1546 phosphate + 773 GDP + 21 tRNA(Val), cytoplasmic + 19 tRNA(Ile), cytoplasmic + 29 tRNA(Leu), cytoplasmic + 7 tRNA(Trp), cytoplasmic + 11 tRNA(Met), cytoplasmic + 7 tRNA(Cys), cytoplasmic + 15 tRNA(His), cytoplasmic + 24 tRNA(Tyr), cytoplasmic + 11 tRNA(Ala), cytoplasmic + 22 tRNA(Asn), cytoplasmic + 13 tRNA(Gln), cytoplasmic + 20 tRNA(Gly), cytoplasmic + 14 tRNA(Lys), cytoplasmic + 27 tRNA(Phe), cytoplasmic + 24 tRNA(Pro), cytoplasmic + 25 tRNA(Ser), cytoplasmic + 21 tRNA(Thr), cytoplasmic + 24 tRNA(Asp), cytoplasmic + KLMA 70427 peptide + 23 s_1583 + 29 s_1591  (cytoplasm)

15628. r_KLMA_70429_peptide_translation
   1147 ATP + 2294 H2O + 1147 GTP + 35 Val-tRNA(Val) + 27 Ile-tRNA(Ile) + 45 Leu-tRNA(Leu) + 12 Trp-tRNA(Trp) + 14 Met-tRNA(Met) + 8 Cys-tRNA(Cys) + 15 His-tRNA(His) + 18 Tyr-tRNA(Tyr) + 43 Ala-tRNA(Ala) + 21 Asn-tRNA(Asn) + 31 Gln-tRNA(Gln) + 37 Gly-tRNA(Gly) + 42 Lys-tRNA(Lys) + 26 Phe-tRNA(Phe) + 19 Pro-tRNA(Pro) + 56 Ser-tRNA(Ser) + 31 Thr-tRNA(Thr) + 34 Asp-tRNA(Asp) + 22 s_0428 + 37 s_0748 -> 2294 H+ + 1147 ADP + 2294 phosphate + 1147 GDP + 35 tRNA(Val), cytoplasmic + 27 tRNA(Ile), cytoplasmic + 45 tRNA(Leu), cytoplasmic + 12 tRNA(Trp), cytoplasmic + 14 tRNA(Met), cytoplasmic + 8 tRNA(Cys), cytoplasmic + 15 tRNA(His), cytoplasmic + 18 tRNA(Tyr), cytoplasmic + 43 tRNA(Ala), cytoplasmic + 21 tRNA(Asn), cytoplasmic + 31 tRNA(Gln), cytoplasmic + 37 tRNA(Gly), cytoplasmic + 42 tRNA(Lys), cytoplasmic + 26 tRNA(Phe), cytoplasmic + 19 tRNA(Pro), cytoplasmic + 56 tRNA(Ser), cytoplasmic + 31 tRNA(Thr), cytoplasmic + 34 tRNA(Asp), cytoplasmic + KLMA 70429 peptide + 22 s_1583 + 37 s_1591  (cytoplasm)

15629. r_KLMA_70436_peptide_translation
   1415 ATP + 2830 H2O + 1415 GTP + 55 Val-tRNA(Val) + 57 Ile-tRNA(Ile) + 80 Leu-tRNA(Leu) + 4 Trp-tRNA(Trp) + 20 Met-tRNA(Met) + 10 Cys-tRNA(Cys) + 20 His-tRNA(His) + 25 Tyr-tRNA(Tyr) + 49 Ala-tRNA(Ala) + 25 Asn-tRNA(Asn) + 14 Gln-tRNA(Gln) + 43 Gly-tRNA(Gly) + 36 Lys-tRNA(Lys) + 33 Phe-tRNA(Phe) + 31 Pro-tRNA(Pro) + 74 Ser-tRNA(Ser) + 45 Thr-tRNA(Thr) + 24 Asp-tRNA(Asp) + 30 s_0428 + 32 s_0748 -> 2830 H+ + 1415 ADP + 2830 phosphate + 1415 GDP + 55 tRNA(Val), cytoplasmic + 57 tRNA(Ile), cytoplasmic + 80 tRNA(Leu), cytoplasmic + 4 tRNA(Trp), cytoplasmic + 20 tRNA(Met), cytoplasmic + 10 tRNA(Cys), cytoplasmic + 20 tRNA(His), cytoplasmic + 25 tRNA(Tyr), cytoplasmic + 49 tRNA(Ala), cytoplasmic + 25 tRNA(Asn), cytoplasmic + 14 tRNA(Gln), cytoplasmic + 43 tRNA(Gly), cytoplasmic + 36 tRNA(Lys), cytoplasmic + 33 tRNA(Phe), cytoplasmic + 31 tRNA(Pro), cytoplasmic + 74 tRNA(Ser), cytoplasmic + 45 tRNA(Thr), cytoplasmic + 24 tRNA(Asp), cytoplasmic + KLMA 70436 peptide + 30 s_1583 + 32 s_1591  (cytoplasm)

15630. r_KLMA_70443_peptide_translation
   1059 ATP + 2118 H2O + 1059 GTP + 41 Val-tRNA(Val) + 30 Ile-tRNA(Ile) + 49 Leu-tRNA(Leu) + 5 Trp-tRNA(Trp) + 14 Met-tRNA(Met) + 6 Cys-tRNA(Cys) + 13 His-tRNA(His) + 21 Tyr-tRNA(Tyr) + 44 Ala-tRNA(Ala) + 26 Asn-tRNA(Asn) + 14 Gln-tRNA(Gln) + 35 Gly-tRNA(Gly) + 38 Lys-tRNA(Lys) + 19 Phe-tRNA(Phe) + 22 Pro-tRNA(Pro) + 26 Ser-tRNA(Ser) + 35 Thr-tRNA(Thr) + 36 Asp-tRNA(Asp) + 26 s_0428 + 29 s_0748 -> 2118 H+ + 1059 ADP + 2118 phosphate + 1059 GDP + 41 tRNA(Val), cytoplasmic + 30 tRNA(Ile), cytoplasmic + 49 tRNA(Leu), cytoplasmic + 5 tRNA(Trp), cytoplasmic + 14 tRNA(Met), cytoplasmic + 6 tRNA(Cys), cytoplasmic + 13 tRNA(His), cytoplasmic + 21 tRNA(Tyr), cytoplasmic + 44 tRNA(Ala), cytoplasmic + 26 tRNA(Asn), cytoplasmic + 14 tRNA(Gln), cytoplasmic + 35 tRNA(Gly), cytoplasmic + 38 tRNA(Lys), cytoplasmic + 19 tRNA(Phe), cytoplasmic + 22 tRNA(Pro), cytoplasmic + 26 tRNA(Ser), cytoplasmic + 35 tRNA(Thr), cytoplasmic + 36 tRNA(Asp), cytoplasmic + KLMA 70443 peptide + 26 s_1583 + 29 s_1591  (cytoplasm)

15631. r_KLMA_70444_peptide_translation
   951 ATP + 1902 H2O + 951 GTP + 29 Val-tRNA(Val) + 26 Ile-tRNA(Ile) + 53 Leu-tRNA(Leu) + 6 Trp-tRNA(Trp) + 16 Met-tRNA(Met) + 6 Cys-tRNA(Cys) + 16 His-tRNA(His) + 17 Tyr-tRNA(Tyr) + 25 Ala-tRNA(Ala) + 25 Asn-tRNA(Asn) + 16 Gln-tRNA(Gln) + 37 Gly-tRNA(Gly) + 27 Lys-tRNA(Lys) + 14 Phe-tRNA(Phe) + 26 Pro-tRNA(Pro) + 43 Ser-tRNA(Ser) + 23 Thr-tRNA(Thr) + 21 Asp-tRNA(Asp) + 20 s_0428 + 29 s_0748 -> 1902 H+ + 951 ADP + 1902 phosphate + 951 GDP + 29 tRNA(Val), cytoplasmic + 26 tRNA(Ile), cytoplasmic + 53 tRNA(Leu), cytoplasmic + 6 tRNA(Trp), cytoplasmic + 16 tRNA(Met), cytoplasmic + 6 tRNA(Cys), cytoplasmic + 16 tRNA(His), cytoplasmic + 17 tRNA(Tyr), cytoplasmic + 25 tRNA(Ala), cytoplasmic + 25 tRNA(Asn), cytoplasmic + 16 tRNA(Gln), cytoplasmic + 37 tRNA(Gly), cytoplasmic + 27 tRNA(Lys), cytoplasmic + 14 tRNA(Phe), cytoplasmic + 26 tRNA(Pro), cytoplasmic + 43 tRNA(Ser), cytoplasmic + 23 tRNA(Thr), cytoplasmic + 21 tRNA(Asp), cytoplasmic + KLMA 70444 peptide + 20 s_1583 + 29 s_1591  (cytoplasm)

15632. r_KLMA_70448_peptide_translation
   903 ATP + 1806 H2O + 903 GTP + 30 Val-tRNA(Val) + 28 Ile-tRNA(Ile) + 38 Leu-tRNA(Leu) + 4 Trp-tRNA(Trp) + 17 Met-tRNA(Met) + 8 Cys-tRNA(Cys) + 4 His-tRNA(His) + 17 Tyr-tRNA(Tyr) + 22 Ala-tRNA(Ala) + 27 Asn-tRNA(Asn) + 16 Gln-tRNA(Gln) + 17 Gly-tRNA(Gly) + 45 Lys-tRNA(Lys) + 19 Phe-tRNA(Phe) + 19 Pro-tRNA(Pro) + 35 Ser-tRNA(Ser) + 21 Thr-tRNA(Thr) + 27 Asp-tRNA(Asp) + 27 s_0428 + 30 s_0748 -> 1806 H+ + 903 ADP + 1806 phosphate + 903 GDP + 30 tRNA(Val), cytoplasmic + 28 tRNA(Ile), cytoplasmic + 38 tRNA(Leu), cytoplasmic + 4 tRNA(Trp), cytoplasmic + 17 tRNA(Met), cytoplasmic + 8 tRNA(Cys), cytoplasmic + 4 tRNA(His), cytoplasmic + 17 tRNA(Tyr), cytoplasmic + 22 tRNA(Ala), cytoplasmic + 27 tRNA(Asn), cytoplasmic + 16 tRNA(Gln), cytoplasmic + 17 tRNA(Gly), cytoplasmic + 45 tRNA(Lys), cytoplasmic + 19 tRNA(Phe), cytoplasmic + 19 tRNA(Pro), cytoplasmic + 35 tRNA(Ser), cytoplasmic + 21 tRNA(Thr), cytoplasmic + 27 tRNA(Asp), cytoplasmic + KLMA 70448 peptide + 27 s_1583 + 30 s_1591  (cytoplasm)

15633. r_KLMA_70455_peptide_translation
   551 ATP + 1102 H2O + 551 GTP + 20 Val-tRNA(Val) + 10 Ile-tRNA(Ile) + 30 Leu-tRNA(Leu) + 4 Trp-tRNA(Trp) + 7 Met-tRNA(Met) + Cys-tRNA(Cys) + 8 His-tRNA(His) + 7 Tyr-tRNA(Tyr) + 26 Ala-tRNA(Ala) + 9 Asn-tRNA(Asn) + 6 Gln-tRNA(Gln) + 28 Gly-tRNA(Gly) + 9 Lys-tRNA(Lys) + 30 Phe-tRNA(Phe) + 13 Pro-tRNA(Pro) + 21 Ser-tRNA(Ser) + 19 Thr-tRNA(Thr) + 8 Asp-tRNA(Asp) + 6 s_0428 + 13 s_0748 -> 1102 H+ + 551 ADP + 1102 phosphate + 551 GDP + 20 tRNA(Val), cytoplasmic + 10 tRNA(Ile), cytoplasmic + 30 tRNA(Leu), cytoplasmic + 4 tRNA(Trp), cytoplasmic + 7 tRNA(Met), cytoplasmic + tRNA(Cys), cytoplasmic + 8 tRNA(His), cytoplasmic + 7 tRNA(Tyr), cytoplasmic + 26 tRNA(Ala), cytoplasmic + 9 tRNA(Asn), cytoplasmic + 6 tRNA(Gln), cytoplasmic + 28 tRNA(Gly), cytoplasmic + 9 tRNA(Lys), cytoplasmic + 30 tRNA(Phe), cytoplasmic + 13 tRNA(Pro), cytoplasmic + 21 tRNA(Ser), cytoplasmic + 19 tRNA(Thr), cytoplasmic + 8 tRNA(Asp), cytoplasmic + KLMA 70455 peptide + 6 s_1583 + 13 s_1591  (cytoplasm)

15634. r_KLMA_70456_peptide_translation
   1465 ATP + 2930 H2O + 1465 GTP + 41 Val-tRNA(Val) + 56 Ile-tRNA(Ile) + 64 Leu-tRNA(Leu) + 23 Trp-tRNA(Trp) + 14 Met-tRNA(Met) + 13 Cys-tRNA(Cys) + 15 His-tRNA(His) + 38 Tyr-tRNA(Tyr) + 44 Ala-tRNA(Ala) + 37 Asn-tRNA(Asn) + 19 Gln-tRNA(Gln) + 37 Gly-tRNA(Gly) + 46 Lys-tRNA(Lys) + 46 Phe-tRNA(Phe) + 31 Pro-tRNA(Pro) + 55 Ser-tRNA(Ser) + 47 Thr-tRNA(Thr) + 39 Asp-tRNA(Asp) + 33 s_0428 + 34 s_0748 -> 2930 H+ + 1465 ADP + 2930 phosphate + 1465 GDP + 41 tRNA(Val), cytoplasmic + 56 tRNA(Ile), cytoplasmic + 64 tRNA(Leu), cytoplasmic + 23 tRNA(Trp), cytoplasmic + 14 tRNA(Met), cytoplasmic + 13 tRNA(Cys), cytoplasmic + 15 tRNA(His), cytoplasmic + 38 tRNA(Tyr), cytoplasmic + 44 tRNA(Ala), cytoplasmic + 37 tRNA(Asn), cytoplasmic + 19 tRNA(Gln), cytoplasmic + 37 tRNA(Gly), cytoplasmic + 46 tRNA(Lys), cytoplasmic + 46 tRNA(Phe), cytoplasmic + 31 tRNA(Pro), cytoplasmic + 55 tRNA(Ser), cytoplasmic + 47 tRNA(Thr), cytoplasmic + 39 tRNA(Asp), cytoplasmic + KLMA 70456 peptide + 33 s_1583 + 34 s_1591  (cytoplasm)

15635. r_KLMA_70459_peptide_translation
   959 ATP + 1918 H2O + 959 GTP + 35 Val-tRNA(Val) + 53 Ile-tRNA(Ile) + 52 Leu-tRNA(Leu) + 11 Trp-tRNA(Trp) + 8 Met-tRNA(Met) + 11 Cys-tRNA(Cys) + 7 His-tRNA(His) + 17 Tyr-tRNA(Tyr) + 44 Ala-tRNA(Ala) + 14 Asn-tRNA(Asn) + 11 Gln-tRNA(Gln) + 49 Gly-tRNA(Gly) + 24 Lys-tRNA(Lys) + 29 Phe-tRNA(Phe) + 11 Pro-tRNA(Pro) + 34 Ser-tRNA(Ser) + 25 Thr-tRNA(Thr) + 15 Asp-tRNA(Asp) + 16 s_0428 + 13 s_0748 -> 1918 H+ + 959 ADP + 1918 phosphate + 959 GDP + 35 tRNA(Val), cytoplasmic + 53 tRNA(Ile), cytoplasmic + 52 tRNA(Leu), cytoplasmic + 11 tRNA(Trp), cytoplasmic + 8 tRNA(Met), cytoplasmic + 11 tRNA(Cys), cytoplasmic + 7 tRNA(His), cytoplasmic + 17 tRNA(Tyr), cytoplasmic + 44 tRNA(Ala), cytoplasmic + 14 tRNA(Asn), cytoplasmic + 11 tRNA(Gln), cytoplasmic + 49 tRNA(Gly), cytoplasmic + 24 tRNA(Lys), cytoplasmic + 29 tRNA(Phe), cytoplasmic + 11 tRNA(Pro), cytoplasmic + 34 tRNA(Ser), cytoplasmic + 25 tRNA(Thr), cytoplasmic + 15 tRNA(Asp), cytoplasmic + KLMA 70459 peptide + 16 s_1583 + 13 s_1591  (cytoplasm)

15636. r_KLMA_70462_peptide_translation
   1041 ATP + 2082 H2O + 1041 GTP + 39 Val-tRNA(Val) + 33 Ile-tRNA(Ile) + 46 Leu-tRNA(Leu) + 15 Trp-tRNA(Trp) + 19 Met-tRNA(Met) + 13 Cys-tRNA(Cys) + 8 His-tRNA(His) + 24 Tyr-tRNA(Tyr) + 50 Ala-tRNA(Ala) + 25 Asn-tRNA(Asn) + 7 Gln-tRNA(Gln) + 49 Gly-tRNA(Gly) + 15 Lys-tRNA(Lys) + 37 Phe-tRNA(Phe) + 16 Pro-tRNA(Pro) + 45 Ser-tRNA(Ser) + 30 Thr-tRNA(Thr) + 13 Asp-tRNA(Asp) + 17 s_0428 + 19 s_0748 -> 2082 H+ + 1041 ADP + 2082 phosphate + 1041 GDP + 39 tRNA(Val), cytoplasmic + 33 tRNA(Ile), cytoplasmic + 46 tRNA(Leu), cytoplasmic + 15 tRNA(Trp), cytoplasmic + 19 tRNA(Met), cytoplasmic + 13 tRNA(Cys), cytoplasmic + 8 tRNA(His), cytoplasmic + 24 tRNA(Tyr), cytoplasmic + 50 tRNA(Ala), cytoplasmic + 25 tRNA(Asn), cytoplasmic + 7 tRNA(Gln), cytoplasmic + 49 tRNA(Gly), cytoplasmic + 15 tRNA(Lys), cytoplasmic + 37 tRNA(Phe), cytoplasmic + 16 tRNA(Pro), cytoplasmic + 45 tRNA(Ser), cytoplasmic + 30 tRNA(Thr), cytoplasmic + 13 tRNA(Asp), cytoplasmic + KLMA 70462 peptide + 17 s_1583 + 19 s_1591  (cytoplasm)

15637. r_KLMA_80005_peptide_translation
   913 ATP + 1826 H2O + 913 GTP + 44 Val-tRNA(Val) + 27 Ile-tRNA(Ile) + 36 Leu-tRNA(Leu) + 8 Trp-tRNA(Trp) + 16 Met-tRNA(Met) + 9 Cys-tRNA(Cys) + 7 His-tRNA(His) + 17 Tyr-tRNA(Tyr) + 43 Ala-tRNA(Ala) + 24 Asn-tRNA(Asn) + 11 Gln-tRNA(Gln) + 32 Gly-tRNA(Gly) + 23 Lys-tRNA(Lys) + 34 Phe-tRNA(Phe) + 19 Pro-tRNA(Pro) + 34 Ser-tRNA(Ser) + 20 Thr-tRNA(Thr) + 11 Asp-tRNA(Asp) + 20 s_0428 + 21 s_0748 -> 1826 H+ + 913 ADP + 1826 phosphate + 913 GDP + 44 tRNA(Val), cytoplasmic + 27 tRNA(Ile), cytoplasmic + 36 tRNA(Leu), cytoplasmic + 8 tRNA(Trp), cytoplasmic + 16 tRNA(Met), cytoplasmic + 9 tRNA(Cys), cytoplasmic + 7 tRNA(His), cytoplasmic + 17 tRNA(Tyr), cytoplasmic + 43 tRNA(Ala), cytoplasmic + 24 tRNA(Asn), cytoplasmic + 11 tRNA(Gln), cytoplasmic + 32 tRNA(Gly), cytoplasmic + 23 tRNA(Lys), cytoplasmic + 34 tRNA(Phe), cytoplasmic + 19 tRNA(Pro), cytoplasmic + 34 tRNA(Ser), cytoplasmic + 20 tRNA(Thr), cytoplasmic + 11 tRNA(Asp), cytoplasmic + KLMA 80005 peptide + 20 s_1583 + 21 s_1591  (cytoplasm)